# Methane metabolism - Providencia stuartii 2017-45-35
KEGG pathway ptha00680
Organism: Providencia stuartii 2017-45-35 (Prokaryotes > Bacteria > Enterobacteria > Providencia)
Derived from the reference map by orthology, which does not show that the pathway is active here.
Class: Metabolism > Energy metabolism

Methane is metabolized principally by methanotrophs and methanogens in the global carbon cycle. Methanotrophs consume methane as the only source of carbon, while methanogens produce methane as a metabolic byproduct. Methylotrophs, which are microorganisms that can obtain energy for growth by oxidizing one-carbon compounds, such as methanol and methane, are situated between methanotrophs and methanogens. Methanogens can obtain energy for growth by converting a limited number of substrates to methane under anaerobic conditions. Three types of methanogenic pathways are known: CO2 to methane, methanol to methane, and acetate to methane. Methanogens use 2-mercaptoethanesulfonate (CoM; coenzyme M) as the terminal methyl carrier in methanogenesis and have four enzymes for CoM biosynthesis. Coenzyme B-Coenzyme M heterodisulfide reductase (Hdr), requiring for the final reaction steps of methanogenic pathway, is divided into two types: cytoplasmic HdrABC in most methanogens and membrane-bound HdrED in Methanosarcina species. In methanotrophs and methyltrophs methane is oxidized to form formaldehyde, which is at the diverging point for further oxidation to CO2 for energy source and assimilation for biosynthesis. There are three pathways that convert formaldehyde to C2 or C3 compounds: serine pathway, ribulose monophosphate pathway, and xylulose monophosphate pathway. The first two pathways are found in prokaryotes and the third is found in yeast. As a special case of methylotrophs, various amines can be used as carbon sources in trimethylamine metabolism.

Serine biosynthesis, glycerate-3P => serine (module M00020, complete in this genome):
Step 1: 3-Phospho-D-glycerate => 3-Phosphonooxypyruvate. 3-Phospho-D-glycerate + NAD+ <=> 3-Phosphonooxypyruvate + NADH + H+ (R01513, EC 1.1.1.95). Catalysed by D-3-phosphoglycerate dehydrogenase / 2-oxoglutarate reductase: serA (OI982_19800).
Step 2: 3-Phosphonooxypyruvate => O-Phospho-L-serine. O-Phospho-L-serine + 2-Oxoglutarate <=> 3-Phosphonooxypyruvate + L-Glutamate (R04173, EC 2.6.1.52). Catalysed by phosphoserine aminotransferase: serC (OI982_06145).
Step 3: O-Phospho-L-serine => L-Serine. O-Phospho-L-serine + H2O <=> L-Serine + Orthophosphate (R00582, EC 3.1.3.3). Catalysed by phosphoserine phosphatase: serB (OI982_16155).

Formaldehyde assimilation, xylulose monophosphate pathway (module M00344, partly present):
Step 1: Formaldehyde => Glycerone. Reaction R01440. No gene is listed for this step.
Step 2: Glycerone => Glycerone phosphate. Reaction R01011. No gene is listed for this step.
Step 3: Glycerone phosphate <=> D-Fructose 1,6-bisphosphate. D-Fructose 1,6-bisphosphate <=> Glycerone phosphate + D-Glyceraldehyde 3-phosphate (R01068, EC 4.1.2.13). Catalysed by fructose-bisphosphate aldolase, class II: fbaA (OI982_16930); fructose-bisphosphate aldolase, class I: fbaB (OI982_00970).
Step 4: D-Fructose 1,6-bisphosphate => D-Fructose 6-phosphate. D-Fructose 1,6-bisphosphate + H2O <=> D-Fructose 6-phosphate + Orthophosphate (R00762, EC 3.1.3.11). Catalysed by fructose-1,6-bisphosphatase II: glpX (OI982_04600); fructose-1,6-bisphosphatase I: fbp (OI982_11085).

Further reactions:
- Glycine => L-Serine. 5,10-Methylenetetrahydrofolate + Glycine + H2O <=> Tetrahydrofolate + L-Serine (R00945, EC 2.1.2.1). Catalysed by glycine hydroxymethyltransferase: OI982_20275.
- 2-Phospho-D-glycerate <=> Phosphoenolpyruvate. 2-Phospho-D-glycerate <=> Phosphoenolpyruvate + H2O (R00658, EC 4.2.1.11). Catalysed by enolase 1/2/3: eno (OI982_18770).
- Phosphoenolpyruvate => Oxaloacetate. Orthophosphate + Oxaloacetate <=> H2O + Phosphoenolpyruvate + CO2 (R00345, EC 4.1.1.31). Catalysed by phosphoenolpyruvate carboxylase: ppc (OI982_12010).
- Oxaloacetate => (S)-Malate. (S)-Malate + NAD+ <=> Oxaloacetate + NADH + H+ (R00342, EC 1.1.1.37). Catalysed by malate dehydrogenase: mdh (OI982_11065).
- Acetate <=> Acetyl phosphate. ATP + Acetate <=> ADP + Acetyl phosphate (R00315, EC 2.7.2.1). Catalysed by acetate kinase: ackA (OI982_20930).
- Acetyl phosphate <=> Acetyl-CoA. Acetyl-CoA + Orthophosphate <=> CoA + Acetyl phosphate (R00230, EC 2.3.1.8). Catalysed by phosphate acetyltransferase: pta (OI982_20925).
- Acetate <=> Acetyl-CoA. ATP + Acetate + CoA <=> AMP + Diphosphate + Acetyl-CoA (R00235, EC 6.2.1.1). Catalysed by acetyl-CoA synthetase: acs (OI982_13025).
- (2R)-3-Sulfolactate => 3-Sulfopyruvate. (2R)-3-Sulfolactate + NAD+ <=> 3-Sulfopyruvate + NADH + H+ (R07136, EC 1.1.1.37). Catalysed by malate dehydrogenase: mdh.
- D-Fructose 6-phosphate => D-Fructose 1,6-bisphosphate. ATP + D-Fructose 6-phosphate <=> ADP + D-Fructose 1,6-bisphosphate (R00756, EC 2.7.1.11). Catalysed by 6-phosphofructokinase 1: pfkA (OI982_12200).
- L-Serine => 5,10-Methylenetetrahydromethanopterin. L-Serine + 5,6,7,8-Tetrahydromethanopterin <=> 5,10-Methylenetetrahydromethanopterin + Glycine + H2O (R09099, EC 2.1.2.1). Catalysed by glycine hydroxymethyltransferase: OI982_20275.
- 2-Phospho-D-glycerate <=> 3-Phospho-D-glycerate (R01518, EC 5.4.2.11). Catalysed by 2,3-bisphosphoglycerate-dependent phosphoglycerate mutase: gpmA (OI982_06940); 2,3-bisphosphoglycerate-dependent phosphoglycerate mutase: gpmB (OI982_16195).
- Formate => CO2. Formate + NAD+ <=> H+ + CO2 + NADH (R00519, EC 1.17.1.9). Catalysed by formate dehydrogenase major subunit: fdnG (OI982_12650); formate dehydrogenase iron-sulfur subunit: fdxH (OI982_12645); formate dehydrogenase subunit gamma: fdoI (OI982_12640).
- Pyruvate => Phosphoenolpyruvate. ATP + Pyruvate + H2O <=> AMP + Phosphoenolpyruvate + Orthophosphate (R00199, EC 2.7.9.2). Catalysed by pyruvate, water dikinase: ppsA (OI982_03880).
- S-(Hydroxymethyl)glutathione => S-Formylglutathione. S-(Hydroxymethyl)glutathione + NAD+ <=> S-Formylglutathione + NADH + H+ (R06983, EC 1.1.1.284). Catalysed by S-(hydroxymethyl)glutathione dehydrogenase / alcohol dehydrogenase: OI982_02495.
- S-Formylglutathione => Formate. S-Formylglutathione + H2O <=> Formate + Glutathione (R00527, EC 3.1.2.12). Catalysed by S-formylglutathione hydrolase: fghA (OI982_02490).

Modules complete in this genome:
- Serine biosynthesis, glycerate-3P => serine (M00020)
